Glyoxylate Metabolism in an organism or community that the file does not name
Subsystem of GCF_001421705 (apachecolab/GEM-Generation-Pipeline), a genome-scale metabolic model of an organism or community that the file does not name. It holds 4 reactions and 6 genes.
The model file names no subsystems; reactions are grouped by the subsystem or pathway that their identifiers have in BiGG, VMH, KEGG or MetaCyc, so a group may be only a fragment of its pathway.

1. Dehydroglycine Hydratase (DHGLYH)
   Dehydroglycine + H2O + H+ → Glyoxylate + Ammonium  (cytosol)
   Genes: none (spontaneous)

2. Glyoxalate carboligase (GLXCL), EC 4.1.1.47
   2 Glyoxylate + H+ → 2-Hydroxy-3-oxopropanoate + CO2  (cytosol)
   Genes: WP_055841998.1

3. Glycolate dehydrogenase (NAD) (GLYCLTDx), EC 1.1.1.26, 1.1.1.29, 1.1.1.79
   Glyoxylate + H+ + Nicotinamide adenine dinucleotide - reduced → Glycolate + Nicotinamide adenine dinucleotide  (cytosol)
   Genes: WP_055833330.1 or WP_055835291.1 or WP_055835863.1 or WP_055842590.1

4. Glycolate dehydrogenase (NADP) (GLYCLTDy), EC 1.1.1.79
   Glyoxylate + H+ + Nicotinamide adenine dinucleotide phosphate - reduced → Glycolate + Nicotinamide adenine dinucleotide phosphate  (cytosol)
   Genes: WP_055833727.1 or WP_055835291.1 or WP_055842590.1